One subsystem of AGORA2 Staphylococcus aureus subsp aureus IS 105, a genome-scale metabolic model of Staphylococcus aureus subsp aureus IS 105, version 2.01: 14 reactions and 13 genes.

reaction | equation | compartment | EC | gene rule | PMID
3,4-Dihydroxy-2-butanone-4-phosphate synthase | D-ribulose 5-phosphate(2-) => 3,4-dihydroxy-2-butanone 4-phosphate + Formate + H+ | cytosol | 4.1.99.12 | 904781.3.350_6.peg | -
riboflavin synthase | 4-(1-D-Ribitylamino)-5-aminouracil + 3,4-dihydroxy-2-butanone 4-phosphate => 6,7-Dimethyl-8-(1-D-ribityl)lumazine + 2 H2O + phosphate | cytosol | 2.5.1.9 | 904781.3.351_8.peg | -
riboflavin synthase | 2 6,7-Dimethyl-8-(1-D-ribityl)lumazine => 4-(1-D-Ribitylamino)-5-aminouracil + Riboflavin | cytosol | 2.5.1.9 | 904781.3.349_10.peg | -
Riboflavin Kinase | ATP + Riboflavin => ADP + FMN + H+ | cytosol | 2.7.1.26 | 904781.3.1538_19_17.peg | -
FMN Adenylyltransferase | ATP + FMN + H+ => FAD + Diphosphate | cytosol | 2.7.7.2 | 904781.3.1538_19_17.peg | -
FMN reductase | FMN + H+ + NADH => Reduced FMN + NAD+ | cytosol | 1.5.1.29 | IS105_RS13750 | -
diaminohydroxyphosphoribosylaminopryrimidine deaminase (25drapp) | 2,5-Diamino-6-(ribosylamino)-4-(3H)-pyrimidinone 5-phosphate + H2O + H+ => 5-Amino-6-(5-phosphoribosylamino)uracil + Ammonium | cytosol | 3.5.4.26 | 904781.3.348_2_5.peg | -
5-amino-6-(5-phosphoribosylamino)uracil reductase | 5-Amino-6-(5-phosphoribosylamino)uracil + H+ + NADPH => 5-Amino-6-(5-phosphoribitylamino)uracil + NADP+ | cytosol | 1.1.1.193 | 904781.3.348_2_5.peg | -
pyrimidine phosphatase | 5-Amino-6-(5-phosphoribitylamino)uracil + H2O => 4-(1-D-Ribitylamino)-5-aminouracil + phosphate | cytosol | 3.1.3.- | 904781.3.2572.peg | -
Ferroxidase | 4 Fe2+ + 4 H+ + O2 => 4 Fe3+ + 2 H2O | cytosol | 1.16.3.1 | IS105_RS10685 | -
GTP cyclohydrolase II | GTP + 3 H2O => 2,5-Diamino-6-hydroxy-4-(5-phosphoribosylamino)-pyrimidine + Formate + 2 H+ + Diphosphate | cytosol | 3.5.4.25 | 904781.3.350_6.peg | -
diaminohydroxyphosphoribosylaminopyrimidine deaminase | 2,5-Diamino-6-hydroxy-4-(5-phosphoribosylamino)-pyrimidine + H2O + H+ => 5-Amino-6-(5-phosphoribosylamino)uracil + Ammonium | cytosol | 3.5.4.26 | IS105_RS05410 and IS105_RS05410 | -
GTP diphosphokinase | ATP + GTP => AMP + Guanosine 3-diphosphate 5-triphosphate + H+ | cytosol | 2.7.6.5 | IS105_RS03910 or (IS105_RS12195 or IS105_RS09525) | -
5-Nucleotidase (dTMP) | H2O + NMN => phosphate + N-Ribosylnicotinamide | cytosol | 3.1.3.35, 3.1.3.5, 3.1.3.89 | IS105_RS14905 | -

Genes: 904781.3.348_2_5.peg, 904781.3.350_6.peg, IS105_RS05410, IS105_RS10685, 904781.3.1538_19_17.peg, IS105_RS13750, IS105_RS03910, IS105_RS12195, IS105_RS09525, IS105_RS14905, 904781.3.2572.peg, 904781.3.351_8.peg, 904781.3.349_10.peg

Subsystem: Vitamin B2 metabolism